One subsystem of bsubtilis (hollowjellyfish0405/GEM-Analysis-gapseq-AlphaGEM-Zebrafish), a genome-scale metabolic model of an organism or community that the file does not name: 63 reactions and 25 genes.

1. 2,5-dioxopentanoate:NADP+ 5-oxidoreductase, EC 1.2.1.26
   H2O + NADP + 2,5-Dioxopentanoate ⇌ 2 H+ + 2-Oxoglutarate + NADPH  (cytosol)
   Genes: sp_O06478_O06478 or sp_O34660_O34660 or sp_P39616_P39616 or sp_P39634_P39634 or sp_P42236_P42236 or sp_P42412_P42412 or sp_P46329_P46329 or sp_P71016_P71016 or sp_P94358_P94358 or sp_P94391_P94391 or sp_P94428_P94428

2. Acetaldehyde:NAD+ oxidoreductase, EC 1.2.1.3, 1.1.1.70
   H2O + NAD + Acetaldehyde → 2 H+ + NADH + Acetate  (cytosol)
   Genes: sp_O06478_O06478 or sp_O34660_O34660 or sp_P39616_P39616 or sp_P39634_P39634 or sp_P42236_P42236 or sp_P42412_P42412 or sp_P46329_P46329 or sp_P71016_P71016 or sp_P94358_P94358 or sp_P94391_P94391 or sp_P94428_P94428

3. 3-aminopropanal:NAD+ oxidoreductase, EC 1.2.1.3, 1.1.1.70
   2 H+ + NADH + beta-Alanine ⇌ H2O + NAD + 3-Aminopropanal  (cytosol)
   Genes: sp_O06478_O06478 or sp_O34660_O34660 or sp_P39616_P39616 or sp_P39634_P39634 or sp_P42236_P42236 or sp_P42412_P42412 or sp_P46329_P46329 or sp_P71016_P71016 or sp_P94358_P94358 or sp_P94391_P94391 or sp_P94428_P94428

4. Butanoate:CoA ligase (AMP-forming), EC 6.2.1.3
   ATP + CoA + Butyrate → PPi + H+ + AMP + Butyryl-CoA  (cytosol)
   Genes: sp_O07610_O07610 or sp_O31826_O31826 or sp_P94547_P94547

5. hexadecanoyl-CoA:NADP+ trans-2-oxidoreductase, EC 1.3.1.38
   H+ + NADPH + (2E)-Hexadecenoyl-CoA → NADP + Palmitoyl-CoA  (cytosol)
   Genes: sp_O34421_O34421 or sp_O34717_O34717 or sp_P45857_P45857 or sp_P45867_P45867

6. Palmitate:CoA ligase (AMP-forming), EC 6.2.1.3
   ATP + CoA + Palmitate → PPi + H+ + AMP + Palmitoyl-CoA  (cytosol)
   Genes: sp_O07610_O07610 or sp_O31826_O31826 or sp_P94547_P94547

7. D-Glyceraldehyde:NAD+ oxidoreductase, EC 1.2.1.3, 1.1.1.70
   H2O + NAD + D-Glyceraldehyde → 2 H+ + NADH + Glycerate  (cytosol)
   Genes: sp_O06478_O06478 or sp_O34660_O34660 or sp_P39616_P39616 or sp_P39634_P39634 or sp_P42236_P42236 or sp_P42412_P42412 or sp_P46329_P46329 or sp_P71016_P71016 or sp_P94358_P94358 or sp_P94391_P94391 or sp_P94428_P94428

8. 4-Aminobutyraldehyde:NAD+ oxidoreductase, EC 1.2.1.3, 1.1.1.70
   H2O + NADP + 4-Aminobutanal → 2 H+ + NADPH + GABA  (cytosol)
   Genes: sp_O06478_O06478 or sp_O34660_O34660 or sp_P39616_P39616 or sp_P39634_P39634 or sp_P42236_P42236 or sp_P42412_P42412 or sp_P46329_P46329 or sp_P71016_P71016 or sp_P94358_P94358 or sp_P94391_P94391 or sp_P94428_P94428

9. hexadecanal:NADP+ delta2-oxidoreductase, EC 1.3.1.27
   H+ + NADPH + 2-trans-Hexadecenal → NADP + Hexadecanal  (cytosol)
   Genes: sp_O31778_O31778 or sp_O34358_O34358 or sp_O34812_O34812 or sp_P17820_P17820 or sp_P39668_P39668 or sp_P54462_P54462 or sp_Q9R9I1_Q9R9I1

10. 4-aminobutanal:NAD+ 1-oxidoreductase, EC 1.2.1.3, 1.1.1.70
   H2O + NAD + 4-Aminobutanal → 2 H+ + NADH + GABA  (cytosol)
   Genes: sp_O06478_O06478 or sp_O34660_O34660 or sp_P39616_P39616 or sp_P39634_P39634 or sp_P42236_P42236 or sp_P42412_P42412 or sp_P46329_P46329 or sp_P71016_P71016 or sp_P94358_P94358 or sp_P94391_P94391 or sp_P94428_P94428

11. Indole-3-acetaldehyde:NAD+ oxidoreductase, EC 1.2.1.3, 1.1.1.70
   H2O + NAD + Indoleacetaldehyde ⇌ 2 H+ + NADH + Indoleacetate  (cytosol)
   Genes: sp_O06478_O06478 or sp_O34660_O34660 or sp_P39616_P39616 or sp_P39634_P39634 or sp_P42236_P42236 or sp_P42412_P42412 or sp_P46329_P46329 or sp_P71016_P71016 or sp_P94358_P94358 or sp_P94391_P94391 or sp_P94428_P94428

12. 2-Propyn-1-al:NAD+ oxidoreductase, EC 1.2.1.3, 1.1.1.70
   H2O + NAD + 2-Propyn-1-al ⇌ 2 H+ + NADH + Propynoate  (cytosol)
   Genes: sp_O06478_O06478 or sp_O34660_O34660 or sp_P39616_P39616 or sp_P39634_P39634 or sp_P42236_P42236 or sp_P42412_P42412 or sp_P46329_P46329 or sp_P71016_P71016 or sp_P94358_P94358 or sp_P94391_P94391 or sp_P94428_P94428

13. D-Glucuronolactone:NAD+ oxidoreductase, EC 1.2.1.3, 1.1.1.70
   2 H2O + NAD + Glucurone → 3 H+ + NADH + D-Glucarate  (cytosol)
   Genes: sp_O06478_O06478 or sp_O34660_O34660 or sp_P39616_P39616 or sp_P39634_P39634 or sp_P42236_P42236 or sp_P42412_P42412 or sp_P46329_P46329 or sp_P71016_P71016 or sp_P94358_P94358 or sp_P94391_P94391 or sp_P94428_P94428

14. 4-Trimethylammoniobutanal:NAD+ 1-oxidoreductase, EC 1.2.1.47
   H2O + NAD + 4-Trimethylammoniobutanal ⇌ 2 H+ + NADH + gamma-butyrobetaine  (cytosol)
   Genes: sp_O06478_O06478 or sp_O34660_O34660 or sp_P39616_P39616 or sp_P39634_P39634 or sp_P42236_P42236 or sp_P42412_P42412 or sp_P46329_P46329 or sp_P71016_P71016 or sp_P94358_P94358 or sp_P94391_P94391 or sp_P94428_P94428

15. 3,4-Dihydroxyphenylacetaldehyde:NAD+ oxidoreductase, EC 1.2.1.29
   H2O + NAD + Protocatechuatealdehyde ⇌ 2 H+ + NADH + Homoprotocatechuate  (cytosol)
   Genes: sp_O06478_O06478 or sp_O34660_O34660 or sp_P39616_P39616 or sp_P39634_P39634 or sp_P42236_P42236 or sp_P42412_P42412 or sp_P46329_P46329 or sp_P71016_P71016 or sp_P94358_P94358 or sp_P94391_P94391 or sp_P94428_P94428

16. trans-Oct-2-enoyl-CoA reductase, EC 1.3.1.38
   H+ + NADPH + (2E)-Octenoyl-CoA → NADP + Octanoyl-CoA  (cytosol)
   Genes: sp_O34421_O34421 or sp_O34717_O34717 or sp_P45857_P45857 or sp_P45867_P45867

17. trans-Dodec-2-enoyl-CoA reductase, EC 1.3.1.38
   H+ + NADPH + (2E)-Dodecenoyl-CoA → NADP + Lauroyl-CoA  (cytosol)
   Genes: sp_O34421_O34421 or sp_O34717_O34717 or sp_P45857_P45857 or sp_P45867_P45867

18. (S)-Methylmalonate semialdehyde:NAD+ oxidoreductase, EC 1.2.1.3, 1.1.1.70
   H2O + NAD + 3-Oxo-2-methylpropanoate ⇌ 2 H+ + NADH + Methylmalonate  (cytosol)
   Genes: sp_O06478_O06478 or sp_O34660_O34660 or sp_P39616_P39616 or sp_P39634_P39634 or sp_P42236_P42236 or sp_P42412_P42412 or sp_P46329_P46329 or sp_P71016_P71016 or sp_P94358_P94358 or sp_P94391_P94391 or sp_P94428_P94428

19. trans-Tetradec-2-enoyl-CoA reductase, EC 1.3.1.38
   H+ + NADPH + (2E)-Tetradecenoyl-CoA → NADP + Myristoyl-CoA  (cytosol)
   Genes: sp_O34421_O34421 or sp_O34717_O34717 or sp_P45857_P45857 or sp_P45867_P45867

20. Imidazole acetaldehyde:NAD+ oxidoreductase, EC 1.2.1.3, 1.1.1.70
   H2O + NAD + Imidazole acetaldehyde ⇌ 2 H+ + NADH + 4-Imidazoleacetate  (cytosol)
   Genes: sp_O06478_O06478 or sp_O34660_O34660 or sp_P39616_P39616 or sp_P39634_P39634 or sp_P42236_P42236 or sp_P42412_P42412 or sp_P46329_P46329 or sp_P71016_P71016 or sp_P94358_P94358 or sp_P94391_P94391 or sp_P94428_P94428

21. 3alpha,7alpha-Dihydroxy-5beta-cholestan-26-al:NAD+ oxidoreductase, EC 1.2.1.3, 1.1.1.70
   H2O + NAD + 3alpha,7alpha-Dihydroxy-5beta-cholestan-26-al ⇌ 2 H+ + NADH + 3alpha,7alpha-Dihydroxy-5beta-cholestanate  (cytosol)
   Genes: sp_O06478_O06478 or sp_O34660_O34660 or sp_P39616_P39616 or sp_P39634_P39634 or sp_P42236_P42236 or sp_P42412_P42412 or sp_P46329_P46329 or sp_P71016_P71016 or sp_P94358_P94358 or sp_P94391_P94391 or sp_P94428_P94428

22. trans-Dec-2-enoyl-CoA reductase, EC 1.3.1.38
   H+ + NADPH + (2E)-Decenoyl-CoA → NADP + Decanoyl-CoA  (cytosol)
   Genes: sp_O34421_O34421 or sp_O34717_O34717 or sp_P45857_P45857 or sp_P45867_P45867

23. 3,4-Dihydroxymandelaldehyde:NAD+ oxidoreductase, EC 1.2.1.3, 1.1.1.70
   H2O + NAD + 3,4-Dihydroxymandelaldehyde ⇌ 2 H+ + NADH + Dihydroxymandelic acid  (cytosol)
   Genes: sp_O06478_O06478 or sp_O34660_O34660 or sp_P39616_P39616 or sp_P39634_P39634 or sp_P42236_P42236 or sp_P42412_P42412 or sp_P46329_P46329 or sp_P71016_P71016 or sp_P94358_P94358 or sp_P94391_P94391 or sp_P94428_P94428

24. 3-Methoxy-4-hydroxyphenylglycolaldehyde:NAD+ oxidoreductase, EC 1.2.1.3, 1.1.1.70
   H2O + NAD + 3-Methoxy-4-hydroxyphenylglycolaldehyde ⇌ 2 H+ + NADH + Vanillylmandelic acid  (cytosol)
   Genes: sp_O06478_O06478 or sp_O34660_O34660 or sp_P39616_P39616 or sp_P39634_P39634 or sp_P42236_P42236 or sp_P42412_P42412 or sp_P46329_P46329 or sp_P71016_P71016 or sp_P94358_P94358 or sp_P94391_P94391 or sp_P94428_P94428

25. 5-Hydroxyindoleacetaldehyde:NAD+ oxidoreductase, EC 1.2.1.3, 1.1.1.70
   H2O + NAD + 5-Hydroxyindoleacetaldehyde ⇌ 2 H+ + NADH + 5-Hydroxyindoleacetate  (cytosol)
   Genes: sp_O06478_O06478 or sp_O34660_O34660 or sp_P39616_P39616 or sp_P39634_P39634 or sp_P42236_P42236 or sp_P42412_P42412 or sp_P46329_P46329 or sp_P71016_P71016 or sp_P94358_P94358 or sp_P94391_P94391 or sp_P94428_P94428

26. N4-Acetylaminobutanal:NAD+ oxidoreductase, EC 1.2.1.3, 1.1.1.70
   H2O + NAD + N4-Acetylaminobutanal ⇌ 2 H+ + NADH + 4-Acetamidobutanoate  (cytosol)
   Genes: sp_O06478_O06478 or sp_O34660_O34660 or sp_P39616_P39616 or sp_P39634_P39634 or sp_P42236_P42236 or sp_P42412_P42412 or sp_P46329_P46329 or sp_P71016_P71016 or sp_P94358_P94358 or sp_P94391_P94391 or sp_P94428_P94428

27. Chloroacetaldehyde:NAD+ oxidoreductase, EC 1.2.1.3, 1.1.1.70
   H2O + NAD + 2-Chloroethanal ⇌ 2 H+ + NADH + Chloroacetic acid  (cytosol)
   Genes: sp_O06478_O06478 or sp_O34660_O34660 or sp_P39616_P39616 or sp_P39634_P39634 or sp_P42236_P42236 or sp_P42412_P42412 or sp_P46329_P46329 or sp_P71016_P71016 or sp_P94358_P94358 or sp_P94391_P94391 or sp_P94428_P94428

28. Aldehyde:NAD+ oxidoreductase, EC 1.2.1.3, 1.1.1.70
   H2O + NAD + Perillaldehyde ⇌ 2 H+ + NADH + Perillic acid  (cytosol)
   Genes: sp_O06478_O06478 or sp_O34660_O34660 or sp_P39616_P39616 or sp_P39634_P39634 or sp_P42236_P42236 or sp_P42412_P42412 or sp_P46329_P46329 or sp_P71016_P71016 or sp_P94358_P94358 or sp_P94391_P94391 or sp_P94428_P94428

29. trans-Hex-2-enoyl-CoA reductase, EC 1.3.1.38
   H+ + NADPH + (2E)-Hexenoyl-CoA → NADP + Hexanoyl-CoA  (cytosol)
   Genes: sp_O34421_O34421 or sp_O34717_O34717 or sp_P45857_P45857 or sp_P45867_P45867

30. FACOAL140(ISO), EC 6.2.1.3
   ATP + CoA + fa1 → PPi + AMP + fa1coa  (cytosol)
   Genes: sp_O07610_O07610 or sp_O31826_O31826 or sp_P94547_P94547

31. FACOAL150(anteiso), EC 6.2.1.3
   ATP + CoA + fa4 → PPi + AMP + fa4coa  (cytosol)
   Genes: sp_O07610_O07610 or sp_O31826_O31826 or sp_P94547_P94547

32. FACOAL150(ISO), EC 6.2.1.3
   ATP + CoA + fa3 → PPi + AMP + fa3coa  (cytosol)
   Genes: sp_O07610_O07610 or sp_O31826_O31826 or sp_P94547_P94547

33. FACOAL160(ISO), EC 6.2.1.3
   ATP + CoA + fa6 → PPi + AMP + fa6coa  (cytosol)
   Genes: sp_O07610_O07610 or sp_O31826_O31826 or sp_P94547_P94547

34. FACOAL170(anteiso), EC 6.2.1.3
   ATP + CoA + fa12 → PPi + AMP + fa12coa  (cytosol)
   Genes: sp_O07610_O07610 or sp_O31826_O31826 or sp_P94547_P94547

35. FACOAL170(ISO), EC 6.2.1.3
   ATP + CoA + fa11 → PPi + AMP + fa11coa  (cytosol)
   Genes: sp_O07610_O07610 or sp_O31826_O31826 or sp_P94547_P94547

36. acyl-coenzyme A ligase, EC 6.2.1.3
   ATP + CoA + Myristic acid → PPi + H+ + AMP + Myristoyl-CoA  (cytosol)
   Genes: sp_O07610_O07610 or sp_O31826_O31826 or sp_P94547_P94547

37. fatty-acid-CoA ligase (decanoate transport via vectoral Co-A coupling), EC 6.2.1.3
   ATP [cytosol] + CoA [cytosol] + H+ [extracellular space] + Decanoate [extracellular space] → PPi [cytosol] + 2 H+ [cytosol] + AMP [cytosol] + Decanoyl-CoA [cytosol]
   Genes: sp_O07610_O07610 or sp_O31826_O31826 or sp_P94547_P94547

38. fatty-acid-CoA ligase (dodecanoate transport via vectoral Co-A coupling), EC 6.2.1.3
   ATP [cytosol] + CoA [cytosol] + H+ [extracellular space] + ddca [extracellular space] → PPi [cytosol] + 2 H+ [cytosol] + AMP [cytosol] + Lauroyl-CoA [cytosol]
   Genes: sp_O07610_O07610 or sp_O31826_O31826 or sp_P94547_P94547

39. fatty-acid-CoA ligase (tetradecanoate transport via vectoral Co-A coupling), EC 6.2.1.3
   ATP [cytosol] + CoA [cytosol] + H+ [extracellular space] + Myristic acid [extracellular space] → PPi [cytosol] + 2 H+ [cytosol] + AMP [cytosol] + Myristoyl-CoA [cytosol]
   Genes: sp_O07610_O07610 or sp_O31826_O31826 or sp_P94547_P94547

40. fatty-acid-CoA ligase (tetradecenoate transport via vectoral Co-A coupling), EC 6.2.1.3
   ATP [cytosol] + CoA [cytosol] + H+ [extracellular space] + tetradecenoate [extracellular space] → PPi [cytosol] + H+ [cytosol] + AMP [cytosol] + Tetradecenoyl-CoA [cytosol]
   Genes: sp_O07610_O07610 or sp_O31826_O31826 or sp_P94547_P94547

41. fatty-acid-CoA ligase (hexadecanoate transport via vectoral Co-A coupling), EC 6.2.1.3
   ATP [cytosol] + CoA [cytosol] + H+ [extracellular space] + Palmitate [extracellular space] → PPi [cytosol] + 2 H+ [cytosol] + AMP [cytosol] + Palmitoyl-CoA [cytosol]
   Genes: sp_O07610_O07610 or sp_O31826_O31826 or sp_P94547_P94547

42. fatty-acid-CoA ligase (hexadecenoate transport via vectoral Co-A coupling), EC 6.2.1.3
   ATP [cytosol] + CoA [cytosol] + H+ [extracellular space] + hexadecenoate [extracellular space] → PPi [cytosol] + H+ [cytosol] + AMP [cytosol] + Hexadecenoyl-CoA [cytosol]
   Genes: sp_O07610_O07610 or sp_O31826_O31826 or sp_P94547_P94547

43. fatty-acid-CoA ligase (octadecanoate transport via vectoral Co-A coupling), EC 6.2.1.3
   ATP [cytosol] + CoA [cytosol] + H+ [extracellular space] + ocdca [extracellular space] → PPi [cytosol] + 2 H+ [cytosol] + AMP [cytosol] + strcoa [cytosol]
   Genes: sp_O07610_O07610 or sp_O31826_O31826 or sp_P94547_P94547

44. fatty-acid-CoA ligase (octadecenoate transport via vectoral Co-A coupling), EC 6.2.1.3
   ATP [cytosol] + CoA [cytosol] + H+ [extracellular space] + octadecenoate [extracellular space] → PPi [cytosol] + H+ [cytosol] + AMP [cytosol] + Octadecenoyl-CoA [cytosol]
   Genes: sp_O07610_O07610 or sp_O31826_O31826 or sp_P94547_P94547

45. fatty-acid-CoA ligase (hexanoate transport via vectoral Co-A coupling), EC 6.2.1.3
   ATP [cytosol] + CoA [cytosol] + H+ [extracellular space] + Hexanoate [extracellular space] → PPi [cytosol] + 2 H+ [cytosol] + AMP [cytosol] + Hexanoyl-CoA [cytosol]
   Genes: sp_O07610_O07610 or sp_O31826_O31826 or sp_P94547_P94547

46. fatty-acid-CoA ligase (octanoate transport via vectoral Co-A coupling), EC 6.2.1.3
   ATP [cytosol] + CoA [cytosol] + H+ [extracellular space] + octanoate [extracellular space] → PPi [cytosol] + 2 H+ [cytosol] + AMP [cytosol] + Octanoyl-CoA [cytosol]
   Genes: sp_O07610_O07610 or sp_O31826_O31826 or sp_P94547_P94547

47. fatty-acid--CoA ligase (octadecynoate), EC 6.2.1.3
   ATP + CoA + octadecynoate → PPi + AMP + Octadecynoyl-CoA  (cytosol)
   Genes: sp_O07610_O07610 or sp_O31826_O31826 or sp_P94547_P94547

48. acyl-coenzyme A ligase, EC 6.2.1.3
   ATP + CoA + ocdca → PPi + H+ + AMP + strcoa  (cytosol)
   Genes: sp_O07610_O07610 or sp_O31826_O31826 or sp_P94547_P94547

49. acyl-coenzyme A ligase, EC 6.2.1.3
   ATP + CoA + ddca → PPi + H+ + AMP + Lauroyl-CoA  (cytosol)
   Genes: sp_O07610_O07610 or sp_O31826_O31826 or sp_P94547_P94547

50. fatty-acid--CoA ligase (decanoate), peroxisomal, EC 6.2.1.3
   ATP + CoA + Decanoate → PPi + H+ + AMP + Decanoyl-CoA  (cytosol)
   Genes: sp_O07610_O07610 or sp_O31826_O31826 or sp_P94547_P94547

51. 1-octanal dehydrogenase (NAD+), EC 1.2.1.3, 1.1.1.70
   H2O + NAD + octanal ⇌ 2 H+ + NADH + octanoate  (cytosol)
   Genes: sp_O06478_O06478 or sp_O34660_O34660 or sp_P39616_P39616 or sp_P39634_P39634 or sp_P42236_P42236 or sp_P42412_P42412 or sp_P46329_P46329 or sp_P71016_P71016 or sp_P94358_P94358 or sp_P94391_P94391 or sp_P94428_P94428

52. octanoyl-CoA ligase, EC 6.2.1.3
   ATP + CoA + octanoate → PPi + H+ + AMP + Octanoyl-CoA  (cytosol)
   Genes: sp_O07610_O07610 or sp_O31826_O31826 or sp_P94547_P94547

53. fatty aldehyde dehydrogenase, EC 1.2.1.3, 1.1.1.70
   H2O + NAD + 1-Octanal ⇌ 2 H+ + NADH + octanoate  (cytosol)
   Genes: sp_O06478_O06478 or sp_O34660_O34660 or sp_P39616_P39616 or sp_P39634_P39634 or sp_P42236_P42236 or sp_P42412_P42412 or sp_P46329_P46329 or sp_P71016_P71016 or sp_P94358_P94358 or sp_P94391_P94391 or sp_P94428_P94428

54. fatty-acid--CoA ligase (Iso-C16:1), EC 6.2.1.3
   ATP + CoA + Fatty acid (Iso-C16:1) ⇌ PPi + H+ + AMP + Iso-C16:1 CoA  (cytosol)
   Genes: sp_O07610_O07610 or sp_O31826_O31826 or sp_P94547_P94547

55. fatty-acid--CoA ligase (anteiso-C17:1), EC 6.2.1.3
   ATP + CoA + Fatty acid (Anteiso-C17:1) ⇌ PPi + H+ + AMP + Anteiso-C17:1 CoA  (cytosol)
   Genes: sp_O07610_O07610 or sp_O31826_O31826 or sp_P94547_P94547

56. fatty-acid--CoA ligase (Iso-C17:1), EC 6.2.1.3
   ATP + CoA + Fatty acid (Iso-C17:1) ⇌ PPi + H+ + AMP + Iso-C17:1 CoA  (cytosol)
   Genes: sp_O07610_O07610 or sp_O31826_O31826 or sp_P94547_P94547

57. fatty-acid--CoA ligase (Iso-C14:0), EC 6.2.1.3
   ATP + CoA + fa1 → PPi + AMP + Iso-C14:0 CoA  (cytosol)
   Genes: sp_O07610_O07610 or sp_O31826_O31826 or sp_P94547_P94547

58. fatty-acid--CoA ligase (anteiso-C15:0), EC 6.2.1.3
   ATP + CoA + fa4 → PPi + AMP + Anteiso-C15:0 CoA  (cytosol)
   Genes: sp_O07610_O07610 or sp_O31826_O31826 or sp_P94547_P94547

59. fatty-acid--CoA ligase (Iso-C15:0), EC 6.2.1.3
   ATP + CoA + fa3 → PPi + AMP + Iso-C15:0 CoA  (cytosol)
   Genes: sp_O07610_O07610 or sp_O31826_O31826 or sp_P94547_P94547

60. fatty-acid--CoA ligase (Iso-C16:0), EC 6.2.1.3
   ATP + CoA + fa6 → PPi + AMP + Iso-C16:0 CoA  (cytosol)
   Genes: sp_O07610_O07610 or sp_O31826_O31826 or sp_P94547_P94547

61. fatty-acid--CoA ligase (Iso-C17:0), EC 6.2.1.3
   ATP + CoA + fa11 → PPi + AMP + Iso-C17:0 CoA  (cytosol)
   Genes: sp_O07610_O07610 or sp_O31826_O31826 or sp_P94547_P94547

62. acyl coa transferase (c18:1(c9)), EC 6.2.1.3
   ATP + CoA + Oleate → PPi + H+ + AMP + cis-octadec-9-enoyl-coa  (cytosol)
   Genes: sp_O07610_O07610 or sp_O31826_O31826 or sp_P94547_P94547

63. 3-Butyn-1-al:NAD+ oxidoreductase, EC 1.2.1.3, 1.1.1.70
   H2O + NAD + 3-Butyn-1-al ⇌ 2 H+ + NADH + 3-Butynoate  (cytosol)
   Genes: sp_O06478_O06478 or sp_O34660_O34660 or sp_P39616_P39616 or sp_P39634_P39634 or sp_P42236_P42236 or sp_P42412_P42412 or sp_P46329_P46329 or sp_P71016_P71016 or sp_P94358_P94358 or sp_P94391_P94391 or sp_P94428_P94428

Subsystem: sphingosine and sphingosine-1-phosphate metabolism